Pathway: Biosynthesis of cofactors - Burkholderiales bacterium GJ-E10
KEGG pathway bbag01240
Organism: Burkholderiales bacterium GJ-E10 (Prokaryotes > Bacteria > Betaproteobacteria > unclassified Burkholderiales)
Derived from the reference map by orthology, which does not show that the pathway is active here.
Only part of this genome's gene assignments is listed here.
Class: Pathway map

Heme biosynthesis, plants and bacteria, glutamate => heme (module M00121, complete in this genome)
Step 1: L-Glutamate => L-Glutamyl-tRNA(Glu). tRNA(Glu) + L-Glutamate + ATP <=> L-Glutamyl-tRNA(Glu) + Diphosphate + AMP (R05578, EC 6.1.1.17). Catalysed by glutamyl-tRNA synthetase: E1O_02000.
Step 2: L-Glutamyl-tRNA(Glu) => (S)-4-Amino-5-oxopentanoate. L-Glutamyl-tRNA(Glu) + NADPH + H+ <=> (S)-4-Amino-5-oxopentanoate + tRNA(Glu) + NADP+ (R04109, EC 1.2.1.70). Catalysed by glutamyl-tRNA reductase: E1O_02750.
Step 3: (S)-4-Amino-5-oxopentanoate => 5-Aminolevulinate. 5-Aminolevulinate <=> (S)-4-Amino-5-oxopentanoate (R02272, EC 5.4.3.8). Catalysed by glutamate-1-semialdehyde 2,1-aminomutase: E1O_22090.
Step 4: 5-Aminolevulinate => Porphobilinogen. 2 5-Aminolevulinate <=> Porphobilinogen + 2 H2O (R00036, EC 4.2.1.24). Catalysed by porphobilinogen synthase: E1O_30210.
Step 5: Porphobilinogen => Hydroxymethylbilane. 4 Porphobilinogen + H2O <=> Hydroxymethylbilane + 4 Ammonia (R00084, EC 2.5.1.61). Catalysed by hydroxymethylbilane synthase: E1O_07530.
Step 6: Hydroxymethylbilane => Uroporphyrinogen III. Hydroxymethylbilane <=> Uroporphyrinogen III + H2O (R03165, EC 4.2.1.75). Catalysed by uroporphyrinogen-III synthase: E1O_07540.
Step 7: Uroporphyrinogen III => Coproporphyrinogen III. Uroporphyrinogen III <=> Coproporphyrinogen III + 4 CO2 (R03197, EC 4.1.1.37). Catalysed by uroporphyrinogen decarboxylase: E1O_27730.
Step 8: Coproporphyrinogen III => Protoporphyrinogen IX. Coproporphyrinogen III + Oxygen <=> Protoporphyrinogen IX + 2 CO2 + 2 H2O (R03220, EC 1.3.3.3). Catalysed by coproporphyrinogen III oxidase: E1O_20780. Alternatively: Coproporphyrinogen III + 2 S-Adenosyl-L-methionine <=> Protoporphyrinogen IX + 2 CO2 + 2 L-Methionine + 2 5'-Deoxyadenosine (R06895, EC 1.3.98.3). Catalysed by oxygen-independent coproporphyrinogen III oxidase: E1O_00660.
Step 9: Protoporphyrinogen IX => Protoporphyrin. Protoporphyrinogen IX + 3 Acceptor <=> Protoporphyrin + 3 Reduced acceptor (R12605, EC 1.3.99.-). Catalysed by protoporphyrinogen IX oxidase: E1O_04640.
Step 10: Protoporphyrin => Heme. Protoporphyrin + Fe2+ <=> Heme + 2 H+ (R00310, EC 4.98.1.1). Catalysed by protoporphyrin/coproporphyrin ferrochelatase: E1O_00980.

Pyrimidine ribonucleotide biosynthesis, UMP => UDP/UTP,CDP/CTP (module M00052, complete in this genome)
Step 1: UMP <=> UDP. ATP + UMP <=> ADP + UDP (R00158, EC 2.7.4.22). Catalysed by uridylate kinase: E1O_15520.
Step 2: UDP <=> UTP. ATP + UDP <=> ADP + UTP (R00156, EC 2.7.4.6). Catalysed by nucleoside-diphosphate kinase: E1O_09940.
Step 3: UTP => CTP. ATP + UTP + Ammonia <=> ADP + Orthophosphate + CTP (R00571, EC 6.3.4.2). Catalysed by CTP synthase: E1O_21430. Alternatively: ATP + UTP + L-Glutamine + H2O <=> ADP + Orthophosphate + CTP + L-Glutamate (R00573, EC 6.3.4.2). Catalysed by CTP synthase: E1O_21430.
Step 4: CTP <=> CDP. ATP + CDP <=> ADP + CTP (R00570, EC 2.7.4.6). Catalysed by nucleoside-diphosphate kinase: E1O_09940.

NAD biosynthesis, aspartate => quinolinate => NAD (module M00115, complete in this genome)
Step 1: L-Aspartate => Iminoaspartate. L-Aspartate + Oxygen <=> Iminoaspartate + Hydrogen peroxide (R00481, EC 1.4.3.16). Catalysed by L-aspartate oxidase: E1O_02910.
Step 2: Iminoaspartate => Quinolinate. Quinolinate + 2 H2O + Orthophosphate <=> Iminoaspartate + Glycerone phosphate (R04292, EC 2.5.1.72). Catalysed by quinolinate synthase: E1O_03240.
Step 3: Quinolinate => Nicotinate D-ribonucleotide. Nicotinate D-ribonucleotide + Diphosphate + CO2 <=> Quinolinate + 5-Phospho-alpha-D-ribose 1-diphosphate (R03348, EC 2.4.2.19). Catalysed by nicotinate-nucleotide pyrophosphorylase (carboxylating): E1O_03250.
Step 4: Nicotinate D-ribonucleotide => Deamino-NAD+. ATP + Nicotinate D-ribonucleotide <=> Diphosphate + Deamino-NAD+ (R03005, EC 2.7.7.18). Catalysed by nicotinate-nucleotide adenylyltransferase: E1O_20790.
Step 5: Deamino-NAD+ => NAD+. ATP + Deamino-NAD+ + L-Glutamine + H2O <=> AMP + Diphosphate + NAD+ + L-Glutamate (R00257, EC 6.3.5.1). Catalysed by NAD+ synthase (glutamine-hydrolysing): E1O_07580.

Coenzyme A biosynthesis, pantothenate => CoA (module M00120, complete in this genome)
Step 1: Pantothenate => D-4'-Phosphopantothenate. ATP + Pantothenate <=> ADP + D-4'-Phosphopantothenate (R03018, EC 2.7.1.33). Catalysed by type III pantothenate kinase: E1O_29470.
Step 2: D-4'-Phosphopantothenate => (R)-4'-Phosphopantothenoyl-L-cysteine. CTP + D-4'-Phosphopantothenate + L-Cysteine <=> CMP + Diphosphate + (R)-4'-Phosphopantothenoyl-L-cysteine (R04231, EC 6.3.2.5). Catalysed by phosphopantothenoylcysteine decarboxylase / phosphopantothenate---cysteine ligase: E1O_18410.
Step 3: (R)-4'-Phosphopantothenoyl-L-cysteine => Pantetheine 4'-phosphate. (R)-4'-Phosphopantothenoyl-L-cysteine <=> Pantetheine 4'-phosphate + CO2 (R03269, EC 4.1.1.36). Catalysed by phosphopantothenoylcysteine decarboxylase / phosphopantothenate---cysteine ligase: E1O_18410.
Step 4: Pantetheine 4'-phosphate => Dephospho-CoA. ATP + Pantetheine 4'-phosphate <=> Diphosphate + Dephospho-CoA (R03035, EC 2.7.7.3). Catalysed by pantetheine-phosphate adenylyltransferase: E1O_28940.
Step 5: Dephospho-CoA => CoA. ATP + Dephospho-CoA <=> ADP + CoA (R00130, EC 2.7.1.24). Catalysed by dephospho-CoA kinase: E1O_30660.

Biotin biosynthesis, pimeloyl-ACP/CoA => biotin (module M00123, complete in this genome)
Step 1: Pimeloyl-[acyl-carrier protein] => 8-Amino-7-oxononanoate. Pimeloyl-[acyl-carrier protein] + L-Alanine <=> 8-Amino-7-oxononanoate + Acyl-carrier protein + CO2 (R10124, EC 2.3.1.47). Catalysed by 8-amino-7-oxononanoate synthase: E1O_03620, E1O_12980.
Step 2: New starting compound: Pimeloyl-CoA => 8-Amino-7-oxononanoate. Pimeloyl-CoA + L-Alanine <=> 8-Amino-7-oxononanoate + CoA + CO2 (R03210, EC 2.3.1.47). Catalysed by 8-amino-7-oxononanoate synthase: E1O_03620, E1O_12980.
Step 3: 8-Amino-7-oxononanoate => 7,8-Diaminononanoate. S-Adenosyl-L-methionine + 8-Amino-7-oxononanoate <=> S-Adenosyl-4-methylthio-2-oxobutanoate + 7,8-Diaminononanoate (R03231, EC 2.6.1.62). Catalysed by adenosylmethionine---8-amino-7-oxononanoate aminotransferase: E1O_03610.
Step 4: 7,8-Diaminononanoate => Dethiobiotin. ATP + 7,8-Diaminononanoate + CO2 <=> ADP + Orthophosphate + Dethiobiotin (R03182, EC 6.3.3.3). Catalysed by dethiobiotin synthetase: E1O_03630.
Step 5: Dethiobiotin => Biotin. Dethiobiotin + Sulfur donor + 2 S-Adenosyl-L-methionine + 2 e- + 2 H+ <=> Biotin + 2 L-Methionine + 2 5'-Deoxyadenosine (R01078, EC 2.8.1.6). Catalysed by biotin synthase: E1O_15340.

Adenine ribonucleotide biosynthesis, IMP => ADP,ATP (module M00049, complete in this genome)
Step 1: IMP => N6-(1,2-Dicarboxyethyl)-AMP. GTP + IMP + L-Aspartate <=> GDP + Orthophosphate + N6-(1,2-Dicarboxyethyl)-AMP (R01135, EC 6.3.4.4). Catalysed by adenylosuccinate synthase: E1O_10080.
Step 2: N6-(1,2-Dicarboxyethyl)-AMP => AMP. N6-(1,2-Dicarboxyethyl)-AMP <=> Fumarate + AMP (R01083, EC 4.3.2.2). Catalysed by adenylosuccinate lyase: E1O_22830.
Step 3: AMP => ADP. ATP + AMP <=> 2 ADP (R00127, EC 2.7.4.3). Catalysed by adenylate kinase: E1O_14720.
Step 4: ADP => ATP. ATP + NDP <=> ADP + Nucleoside triphosphate (R00331, EC 2.7.4.6). Catalysed by nucleoside-diphosphate kinase: E1O_09940.

Lipoic acid biosynthesis, plants and bacteria, octanoyl-ACP => dihydrolipoyl-E2/H (module M00881, complete in this genome)
Step 1: Octanoyl-[acp] => [Lipoyl-carrier protein E2]-N6-octanoyl-L-lysine. Octanoyl-[acp] + Lipoyl-carrier protein E2 <=> [Lipoyl-carrier protein E2]-N6-octanoyl-L-lysine + Acyl-carrier protein (R12427, EC 2.3.1.181). Catalysed by lipoyl(octanoyl) transferase: E1O_29520.
Step 2: [Lipoyl-carrier protein E2]-N6-octanoyl-L-lysine => Enzyme N6-(dihydrolipoyl)lysine. [Lipoyl-carrier protein E2]-N6-octanoyl-L-lysine + [Fe-S] cluster scaffold protein carrying a [4Fe-4S]2+ cluster + 2 S-Adenosyl-L-methionine + 2 Reduced [2Fe-2S] ferredoxin + 8 H+ <=> Enzyme N6-(dihydrolipoyl)lysine + [Fe-S] cluster scaffold protein + 2 Hydrogen sulfide + 4 Fe2+ + 2 L-Methionine + 2 5'-Deoxyadenosine + 2 Oxidized [2Fe-2S] ferredoxin (R12423, EC 2.8.1.8). Catalysed by lipoyl synthase: E1O_29530.
Step 3: From the substrate of step 1: Octanoyl-[acp] => [Glycine cleavage system H]-N6-octanoyl-L-lysine. Octanoyl-[acp] + Glycine cleavage system H <=> [Glycine cleavage system H]-N6-octanoyl-L-lysine + Acyl-carrier protein (R12428, EC 2.3.1.181). Catalysed by lipoyl(octanoyl) transferase: E1O_29520.
Step 4: [Glycine cleavage system H]-N6-octanoyl-L-lysine => Dihydrolipoylprotein. [Glycine cleavage system H]-N6-octanoyl-L-lysine + [Fe-S] cluster scaffold protein carrying a [4Fe-4S]2+ cluster + 2 S-Adenosyl-L-methionine + 2 Reduced [2Fe-2S] ferredoxin + 8 H+ <=> Dihydrolipoylprotein + [Fe-S] cluster scaffold protein + 2 Hydrogen sulfide + 4 Fe2+ + 2 L-Methionine + 2 5'-Deoxyadenosine + 2 Oxidized [2Fe-2S] ferredoxin (R12424, EC 2.8.1.8). Catalysed by lipoyl synthase: E1O_29530.

Glutathione biosynthesis, glutamate => glutathione (module M00118, complete in this genome)
Step 1: L-Glutamate => gamma-L-Glutamyl-L-cysteine. ATP + L-Glutamate + L-Cysteine <=> ADP + Orthophosphate + gamma-L-Glutamyl-L-cysteine (R00894, EC 6.3.2.2). Catalysed by glutamate---cysteine ligase: E1O_29940.
Step 2: gamma-L-Glutamyl-L-cysteine => Glutathione. ATP + gamma-L-Glutamyl-L-cysteine + Glycine <=> ADP + Orthophosphate + Glutathione (R00497, EC 6.3.2.3). Catalysed by glutathione synthase: E1O_29950.

Pimeloyl-ACP biosynthesis, BioC-BioH pathway, malonyl-ACP => pimeloyl-ACP (module M00572, partly present)
Step 1: Malonyl-[acyl-carrier protein] => Malonyl-[acp] methyl ester. S-Adenosyl-L-methionine + Malonyl-[acyl-carrier protein] <=> S-Adenosyl-L-homocysteine + Malonyl-[acp] methyl ester (R09543, EC 2.1.1.197). Catalysed by malonyl-CoA O-methyltransferase: E1O_28840.
Step 2: Malonyl-[acp] methyl ester => 3-Ketoglutaryl-[acp] methyl ester. Malonyl-[acp] methyl ester + Malonyl-[acyl-carrier protein] <=> 3-Ketoglutaryl-[acp] methyl ester + CO2 + Acyl-carrier protein (R10115, EC 2.3.1.179). Catalysed by 3-oxoacyl-[acyl-carrier-protein] synthase II: E1O_17810, E1O_26050.
Step 3: 3-Ketoglutaryl-[acp] methyl ester => 3-Hydroxyglutaryl-[acp] methyl ester. 3-Ketoglutaryl-[acp] methyl ester + NADPH + H+ <=> 3-Hydroxyglutaryl-[acp] methyl ester + NADP+ (R10116, EC 1.1.1.100). Catalysed by 3-oxoacyl-[acyl-carrier protein] reductase: E1O_17830, E1O_26060.
Step 4: 3-Hydroxyglutaryl-[acp] methyl ester => Enoylglutaryl-[acp] methyl ester. 3-Hydroxyglutaryl-[acp] methyl ester <=> Enoylglutaryl-[acp] methyl ester + H2O (R10117, EC 4.2.1.59). Catalysed by 3-hydroxyacyl-[acyl-carrier-protein] dehydratase: E1O_15430, E1O_26100.
Step 5: Enoylglutaryl-[acp] methyl ester => Glutaryl-[acp] methyl ester. Enoylglutaryl-[acp] methyl ester + NADPH + H+ <=> Glutaryl-[acp] methyl ester + NADP+ (R10118, EC 1.3.1.10). Catalysed by enoyl-[acyl-carrier protein] reductase I: E1O_01300.
Step 6: Glutaryl-[acp] methyl ester => 3-Ketopimeloyl-[acp] methyl ester. Glutaryl-[acp] methyl ester + Malonyl-[acyl-carrier protein] <=> 3-Ketopimeloyl-[acp] methyl ester + CO2 + Acyl-carrier protein (R10119, EC 2.3.1.179). Catalysed by 3-oxoacyl-[acyl-carrier-protein] synthase II: E1O_17810, E1O_26050.
Step 7: 3-Ketopimeloyl-[acp] methyl ester => 3-Hydroxypimeloyl-[acp] methyl ester. 3-Ketopimeloyl-[acp] methyl ester + NADPH + H+ <=> 3-Hydroxypimeloyl-[acp] methyl ester + NADP+ (R10120, EC 1.1.1.100). Catalysed by 3-oxoacyl-[acyl-carrier protein] reductase: E1O_17830, E1O_26060.
Step 8: 3-Hydroxypimeloyl-[acp] methyl ester => Enoylpimeloyl-[acp] methyl ester. 3-Hydroxypimeloyl-[acp] methyl ester <=> Enoylpimeloyl-[acp] methyl ester + H2O (R10121, EC 4.2.1.59). Catalysed by 3-hydroxyacyl-[acyl-carrier-protein] dehydratase: E1O_15430, E1O_26100.
Step 9: Enoylpimeloyl-[acp] methyl ester => Pimeloyl-[acyl-carrier protein] methyl ester. Enoylpimeloyl-[acp] methyl ester + NADPH + H+ <=> Pimeloyl-[acyl-carrier protein] methyl ester + NADP+ (R10122, EC 1.3.1.10). Catalysed by enoyl-[acyl-carrier protein] reductase I: E1O_01300.
Step 10: Pimeloyl-[acyl-carrier protein] methyl ester => Pimeloyl-[acyl-carrier protein]. Reaction R09725.

Riboflavin biosynthesis, plants and bacteria, GTP => riboflavin/FMN/FAD (module M00125, partly present)
Step 1: GTP => 2,5-Diamino-6-(5-phospho-D-ribosylamino)pyrimidin-4(3H)-one. GTP + 4 H2O <=> Formate + 2,5-Diamino-6-(5-phospho-D-ribosylamino)pyrimidin-4(3H)-one + 2 Orthophosphate (R00425, EC 3.5.4.25). Catalysed by 3,4-dihydroxy 2-butanone 4-phosphate synthase / GTP cyclohydrolase II: E1O_22220.
Step 2: 2,5-Diamino-6-(5-phospho-D-ribosylamino)pyrimidin-4(3H)-one => 5-Amino-6-(5'-phosphoribosylamino)uracil. 2,5-Diamino-6-(5-phospho-D-ribosylamino)pyrimidin-4(3H)-one + H2O <=> 5-Amino-6-(5'-phosphoribosylamino)uracil + Ammonia (R03459, EC 3.5.4.26). Catalysed by diaminohydroxyphosphoribosylaminopyrimidine deaminase / 5-amino-6-(5-phosphoribosylamino)uracil reductase: E1O_22240.
Step 3: 5-Amino-6-(5'-phosphoribosylamino)uracil => 5-Amino-6-(5'-phospho-D-ribitylamino)uracil. 5-Amino-6-(5'-phospho-D-ribitylamino)uracil + NADP+ <=> 5-Amino-6-(5'-phosphoribosylamino)uracil + NADPH + H+ (R03458, EC 1.1.1.193). Catalysed by diaminohydroxyphosphoribosylaminopyrimidine deaminase / 5-amino-6-(5-phosphoribosylamino)uracil reductase: E1O_22240.
Step 4: 5-Amino-6-(5'-phospho-D-ribitylamino)uracil => 5-Amino-6-(1-D-ribitylamino)uracil. Reaction R07280.
Step 5: New starting compound: D-Ribulose 5-phosphate => L-3,4-Dihydroxybutan-2-one 4-phosphate. D-Ribulose 5-phosphate <=> L-3,4-Dihydroxybutan-2-one 4-phosphate + Formate (R07281, EC 4.1.99.12). Catalysed by 3,4-dihydroxy 2-butanone 4-phosphate synthase / GTP cyclohydrolase II: E1O_22220.
Step 6: 5-Amino-6-(1-D-ribitylamino)uracil + L-3,4-Dihydroxybutan-2-one 4-phosphate => 6,7-Dimethyl-8-(D-ribityl)lumazine. 5-Amino-6-(1-D-ribitylamino)uracil + L-3,4-Dihydroxybutan-2-one 4-phosphate <=> 6,7-Dimethyl-8-(D-ribityl)lumazine + 2 H2O + Orthophosphate (R04457, EC 2.5.1.78). Catalysed by 6,7-dimethyl-8-ribityllumazine synthase: E1O_22210.
Step 7: 6,7-Dimethyl-8-(D-ribityl)lumazine => Riboflavin. 2 6,7-Dimethyl-8-(D-ribityl)lumazine <=> Riboflavin + 5-Amino-6-(1-D-ribitylamino)uracil (R00066, EC 2.5.1.9). Catalysed by riboflavin synthase: E1O_22230.
Step 8: Riboflavin => FMN. ATP + Riboflavin <=> ADP + FMN (R00549, EC 2.7.1.26). Catalysed by riboflavin kinase / FMN adenylyltransferase: E1O_18380.
Step 9: FMN => FAD. ATP + FMN <=> Diphosphate + FAD (R00161, EC 2.7.7.2). Catalysed by riboflavin kinase / FMN adenylyltransferase: E1O_18380.

Ubiquinone biosynthesis, prokaryotes, chorismate (+ polyprenyl-PP) => ubiquinol (module M00117, partly present)
Step 1: Chorismate <=> 4-Hydroxybenzoate. Reaction R01302.
Step 2: 4-Hydroxybenzoate + all-trans-Polyprenyl diphosphate => 4-Hydroxy-3-polyprenylbenzoate. all-trans-Polyprenyl diphosphate + 4-Hydroxybenzoate <=> 4-Hydroxy-3-polyprenylbenzoate + Diphosphate (R05000, EC 2.5.1.39). Catalysed by 4-hydroxybenzoate polyprenyltransferase: E1O_15020.
Step 3: 4-Hydroxy-3-polyprenylbenzoate => 2-Polyprenylphenol. 2-Polyprenylphenol + CO2 <=> 4-Hydroxy-3-polyprenylbenzoate (R04985, EC 4.1.1.98). Catalysed by 4-hydroxy-3-polyprenylbenzoate decarboxylase: E1O_00150; flavin prenyltransferase: E1O_02790.
Step 4: 2-Polyprenylphenol => 2-Polyprenyl-6-hydroxyphenol. 2-Polyprenylphenol + NADPH + H+ + Oxygen <=> 2-Polyprenyl-6-hydroxyphenol + NADP+ + H2O (R08768, EC 1.14.13.240). Catalysed by 2-polyprenylphenol 6-hydroxylase: E1O_03230.
Step 5: 2-Polyprenyl-6-hydroxyphenol => 2-Polyprenyl-6-methoxyphenol. 2-Polyprenyl-6-hydroxyphenol + S-Adenosyl-L-methionine <=> 2-Polyprenyl-6-methoxyphenol + S-Adenosyl-L-homocysteine (R08769, EC 2.1.1.222). Catalysed by 2-polyprenyl-6-hydroxyphenyl methylase / 3-demethylubiquinone-9 3-methyltransferase: E1O_20640.
Step 6: 2-Polyprenyl-6-methoxyphenol => 2-Methoxy-6-all-trans-polyprenyl-1,4-benzoquinol. 2-Polyprenyl-6-methoxyphenol + Oxygen <=> 2-Methoxy-6-all-trans-polyprenyl-1,4-benzoquinol + H2O (R12658, EC 1.14.13.-). Catalysed by 2-octaprenyl-6-methoxyphenol hydroxylase: E1O_04170.
Step 7: 2-Methoxy-6-all-trans-polyprenyl-1,4-benzoquinol => 5-Methoxy-2-methyl-3-(all-trans-polyprenyl)benzene-1,4-diol. S-Adenosyl-L-methionine + 2-Methoxy-6-all-trans-polyprenyl-1,4-benzoquinol <=> S-Adenosyl-L-homocysteine + 5-Methoxy-2-methyl-3-(all-trans-polyprenyl)benzene-1,4-diol (R09737, EC 2.1.1.201). Catalysed by demethylmenaquinone methyltransferase / 2-methoxy-6-polyprenyl-1,4-benzoquinol methylase: E1O_27680.
Step 8: 5-Methoxy-2-methyl-3-(all-trans-polyprenyl)benzene-1,4-diol => 3-Demethylubiquinol. 5-Methoxy-2-methyl-3-(all-trans-polyprenyl)benzene-1,4-diol + Reduced acceptor + Oxygen <=> 3-Demethylubiquinol + Acceptor + H2O (R12067, EC 1.14.99.60). Catalysed by 3-demethoxyubiquinol 3-hydroxylase: E1O_03710.
Step 9: 3-Demethylubiquinol => Ubiquinol. S-Adenosyl-L-methionine + 3-Demethylubiquinol <=> S-Adenosyl-L-homocysteine + Ubiquinol (R12657, EC 2.1.1.64). Catalysed by 2-polyprenyl-6-hydroxyphenyl methylase / 3-demethylubiquinone-9 3-methyltransferase: E1O_20640.

Tetrahydrofolate biosynthesis, mediated by ribA and trpF, GTP => THF (module M00840, partly present)
Step 1: GTP => 2,5-Diamino-6-(5-phospho-D-ribosylamino)pyrimidin-4(3H)-one. Reaction R00425 (E1O_22220), as in step 1 of module M00125.
Step 2: 2,5-Diamino-6-(5-phospho-D-ribosylamino)pyrimidin-4(3H)-one => Dihydroneopterin phosphate. Reaction R11072.
Step 3: Dihydroneopterin phosphate => 7,8-Dihydroneopterin. Reaction R04621.
Step 4: 7,8-Dihydroneopterin => 6-(Hydroxymethyl)-7,8-dihydropterin. 7,8-Dihydroneopterin <=> Glycolaldehyde + 6-(Hydroxymethyl)-7,8-dihydropterin (R03504, EC 4.1.2.25). Catalysed by 7,8-dihydroneopterin aldolase/epimerase/oxygenase: E1O_26580.
Step 5: 6-(Hydroxymethyl)-7,8-dihydropterin => 6-Hydroxymethyl-7,8-dihydropterin diphosphate. ATP + 6-(Hydroxymethyl)-7,8-dihydropterin <=> AMP + 6-Hydroxymethyl-7,8-dihydropterin diphosphate (R03503, EC 2.7.6.3). Catalysed by 2-amino-4-hydroxy-6-hydroxymethyldihydropteridine diphosphokinase: E1O_15150.
Step 6: From the product of step 4: 6-(Hydroxymethyl)-7,8-dihydropterin => Dihydropteroate. 6-(Hydroxymethyl)-7,8-dihydropterin + 4-Aminobenzoate <=> Dihydropteroate + H2O (R03066, EC 2.5.1.15). Catalysed by dihydropteroate synthase: E1O_03900.
Step 7: From the product of step 5: 6-Hydroxymethyl-7,8-dihydropterin diphosphate => Dihydropteroate. 6-Hydroxymethyl-7,8-dihydropterin diphosphate + 4-Aminobenzoate <=> Diphosphate + Dihydropteroate (R03067, EC 2.5.1.15). Catalysed by dihydropteroate synthase: E1O_03900.
Step 8: Dihydropteroate => Dihydrofolate. ATP + Dihydropteroate + L-Glutamate <=> ADP + Orthophosphate + Dihydrofolate (R02237, EC 6.3.2.12, 6.3.2.17). Catalysed by dihydrofolate synthase / folylpolyglutamate synthase: E1O_09430.
Step 9: Dihydrofolate <=> Tetrahydrofolate. Tetrahydrofolate + NAD+ <=> Dihydrofolate + NADH + H+ (R00936, EC 1.5.1.3). Catalysed by dihydrofolate reductase: E1O_01270. Alternatively: Tetrahydrofolate + NADP+ <=> Dihydrofolate + NADPH + H+ (R00939, EC 1.5.1.3). Catalysed by dihydrofolate reductase: E1O_01270.

De novo pyrimidine biosynthesis, glutamine (+ PRPP) => UMP (module M00051, partly present)
Step 1: L-Glutamine => Carbamoyl phosphate. 2 ATP + L-Glutamine + HCO3- + H2O <=> 2 ADP + Orthophosphate + L-Glutamate + Carbamoyl phosphate (R00575, EC 6.3.5.5). Catalysed by carbamoyl-phosphate synthase large subunit: E1O_03850; carbamoyl-phosphate synthase small subunit: E1O_03830.
Step 2: Carbamoyl phosphate => N-Carbamoyl-L-aspartate. Carbamoyl phosphate + L-Aspartate <=> Orthophosphate + N-Carbamoyl-L-aspartate (R01397, EC 2.1.3.2). Catalysed by aspartate carbamoyltransferase catalytic subunit: E1O_22000.
Step 3: N-Carbamoyl-L-aspartate => (S)-Dihydroorotate. (S)-Dihydroorotate + H2O <=> N-Carbamoyl-L-aspartate (R01993, EC 3.5.2.3). Catalysed by dihydroorotase: E1O_21990, E1O_25970.
Step 4: (S)-Dihydroorotate => Orotate. (S)-Dihydroorotate + Quinone <=> Orotate + Hydroquinone (R01868, EC 1.3.5.2). Catalysed by dihydroorotate dehydrogenase: E1O_16100.
Step 5: Orotate + 5-Phospho-alpha-D-ribose 1-diphosphate => Orotidine 5'-phosphate. Orotidine 5'-phosphate + Diphosphate <=> Orotate + 5-Phospho-alpha-D-ribose 1-diphosphate (R01870, EC 2.4.2.10). Catalysed by orotate phosphoribosyltransferase: E1O_25700.
Step 6: Orotidine 5'-phosphate => UMP. Orotidine 5'-phosphate <=> UMP + CO2 (R00965, EC 4.1.1.23). Catalysed by orotidine-5'-phosphate decarboxylase: E1O_22160.

Thiamine biosynthesis, prokaryotes, AIR (+ DXP/tyrosine) => TMP/TPP (module M00127, partly present)
Step 1: Sulfur-carrier protein => Adenylyl-[sulfur-carrier protein]. Reaction R07459.
Step 2: Adenylyl-[sulfur-carrier protein] => Thiocarboxy-[sulfur-carrier protein]. Reaction R07461.
Step 3: New starting compound: L-Tyrosine => Iminoglycine. Reaction R10246.
Step 4: 1-Deoxy-D-xylulose 5-phosphate + Iminoglycine + Thiocarboxy-[sulfur-carrier protein] => 2-[(2R,5Z)-2-Carboxy-4-methylthiazol-5(2H)-ylidene]ethyl phosphate. 1-Deoxy-D-xylulose 5-phosphate + Iminoglycine + Thiocarboxy-[sulfur-carrier protein] <=> 2-[(2R,5Z)-2-Carboxy-4-methylthiazol-5(2H)-ylidene]ethyl phosphate + Sulfur-carrier protein + 2 H2O (R10247, EC 2.8.1.10). Catalysed by thiazole synthase: E1O_13150.
Step 5: 2-[(2R,5Z)-2-Carboxy-4-methylthiazol-5(2H)-ylidene]ethyl phosphate => 2-(2-Carboxy-4-methylthiazol-5-yl)ethyl phosphate. Reaction R09977.
Step 6: New starting compound: Aminoimidazole ribotide => 4-Amino-2-methyl-5-(phosphooxymethyl)pyrimidine. Aminoimidazole ribotide + S-Adenosyl-L-methionine <=> 4-Amino-2-methyl-5-(phosphooxymethyl)pyrimidine + 5'-Deoxyadenosine + L-Methionine + Formate + CO (R03472, EC 4.1.99.17). Catalysed by phosphomethylpyrimidine synthase: E1O_13120.
Step 7: 4-Amino-2-methyl-5-(phosphooxymethyl)pyrimidine => 4-Amino-5-hydroxymethyl-2-methylpyrimidine diphosphate. ATP + 4-Amino-2-methyl-5-(phosphooxymethyl)pyrimidine <=> ADP + 4-Amino-5-hydroxymethyl-2-methylpyrimidine diphosphate (R04509, EC 2.7.4.7). Catalysed by hydroxymethylpyrimidine kinase / phosphomethylpyrimidine kinase / thiamine-phosphate diphosphorylase: E1O_09610.
Step 8: 4-Amino-5-hydroxymethyl-2-methylpyrimidine diphosphate + 2-(2-Carboxy-4-methylthiazol-5-yl)ethyl phosphate => Thiamin monophosphate. 4-Amino-5-hydroxymethyl-2-methylpyrimidine diphosphate + 2-(2-Carboxy-4-methylthiazol-5-yl)ethyl phosphate <=> Thiamin monophosphate + Diphosphate + CO2 (R10712, EC 2.5.1.3). Catalysed by hydroxymethylpyrimidine kinase / phosphomethylpyrimidine kinase / thiamine-phosphate diphosphorylase: E1O_09610.
Step 9: Thiamin monophosphate => Thiamin diphosphate. ATP + Thiamin monophosphate <=> ADP + Thiamin diphosphate (R00617, EC 2.7.4.16). Catalysed by thiamine-monophosphate kinase: E1O_22190.

Pyridoxal phosphate biosynthesis, erythrose-4P => pyridoxal-P (module M00124, partly present)
Step 1: D-Erythrose 4-phosphate <=> 4-Phospho-D-erythronate. Reaction R01825.
Step 2: 4-Phospho-D-erythronate <=> 2-Oxo-3-hydroxy-4-phosphobutanoate. Reaction R04210.
Step 3: 2-Oxo-3-hydroxy-4-phosphobutanoate <=> O-Phospho-4-hydroxy-L-threonine. O-Phospho-4-hydroxy-L-threonine + 2-Oxoglutarate <=> 2-Oxo-3-hydroxy-4-phosphobutanoate + L-Glutamate (R05085, EC 2.6.1.52). Catalysed by phosphoserine aminotransferase: E1O_04480, E1O_27530.
Step 4: O-Phospho-4-hydroxy-L-threonine => 2-Amino-3-oxo-4-phosphonooxybutyrate. O-Phospho-4-hydroxy-L-threonine + NAD+ <=> 2-Amino-3-oxo-4-phosphonooxybutyrate + NADH + H+ (R05681, EC 1.1.1.262). Catalysed by 4-hydroxythreonine-4-phosphate dehydrogenase: E1O_04220.
Step 5: 2-Amino-3-oxo-4-phosphonooxybutyrate => 3-Amino-2-oxopropyl phosphate. 2-Amino-3-oxo-4-phosphonooxybutyrate <=> 3-Amino-2-oxopropyl phosphate + CO2 (R07406, EC 1.1.1.262). Catalysed by 4-hydroxythreonine-4-phosphate dehydrogenase: E1O_04220.
Step 6: 3-Amino-2-oxopropyl phosphate => Pyridoxine phosphate. 3-Amino-2-oxopropyl phosphate + 1-Deoxy-D-xylulose 5-phosphate <=> Pyridoxine phosphate + Orthophosphate + 2 H2O (R05838, EC 2.6.99.2). Catalysed by pyridoxine 5-phosphate synthase: E1O_17690.
Step 7: Pyridoxine phosphate => Pyridoxal phosphate. Pyridoxine phosphate + Oxygen <=> Hydrogen peroxide + Pyridoxal phosphate (R00278, EC 1.4.3.5). Catalysed by pyridoxamine 5'-phosphate oxidase: E1O_00570.

C1-unit interconversion, prokaryotes (module M00140, partly present)
Step 1: Tetrahydrofolate => 5,10-Methylenetetrahydrofolate. 5,10-Methylenetetrahydrofolate + Glycine + H2O <=> Tetrahydrofolate + L-Serine (R00945, EC 2.1.2.1). Catalysed by glycine hydroxymethyltransferase: E1O_22260.
Step 2: 5,10-Methylenetetrahydrofolate <=> 5,10-Methenyltetrahydrofolate. 5,10-Methylenetetrahydrofolate + NADP+ <=> 5,10-Methenyltetrahydrofolate + NADPH (R01220, EC 1.5.1.5). Catalysed by methylenetetrahydrofolate dehydrogenase (NADP+) / methenyltetrahydrofolate cyclohydrolase: E1O_09600.
Step 3: 5,10-Methenyltetrahydrofolate <=> 10-Formyltetrahydrofolate. 5,10-Methenyltetrahydrofolate + H2O <=> 10-Formyltetrahydrofolate + H+ (R01655, EC 3.5.4.9). Catalysed by methylenetetrahydrofolate dehydrogenase (NADP+) / methenyltetrahydrofolate cyclohydrolase: E1O_09600.
Step 4: 10-Formyltetrahydrofolate => Tetrahydrofolate. Reaction R00943.

Pantothenate biosynthesis, valine/L-aspartate => pantothenate (module M00119, partly present)
Step 1: L-Valine <=> 3-Methyl-2-oxobutanoic acid. L-Valine + 2-Oxoglutarate <=> 3-Methyl-2-oxobutanoic acid + L-Glutamate (R01214, EC 2.6.1.42). Catalysed by branched-chain amino acid aminotransferase: E1O_22900.
Step 2: 3-Methyl-2-oxobutanoic acid => 2-Dehydropantoate. 5,10-Methylenetetrahydrofolate + 3-Methyl-2-oxobutanoic acid + H2O <=> Tetrahydrofolate + 2-Dehydropantoate (R01226, EC 2.1.2.11). Catalysed by 3-methyl-2-oxobutanoate hydroxymethyltransferase: E1O_27770.
Step 3: 2-Dehydropantoate => (R)-Pantoate. Reaction R02472.
Step 4: New starting compound: L-Aspartate => beta-Alanine. Reaction R00489.
Step 5: (R)-Pantoate + beta-Alanine => Pantothenate. ATP + (R)-Pantoate + beta-Alanine <=> AMP + Diphosphate + Pantothenate (R02473, EC 6.3.2.1). Catalysed by pantoate--beta-alanine ligase: E1O_15160.

Further reactions
- Uroporphyrinogen III => Precorrin 2. 2 S-Adenosyl-L-methionine + Uroporphyrinogen III <=> 2 S-Adenosyl-L-homocysteine + Precorrin 2 (R03194, EC 2.1.1.107). Catalysed by uroporphyrin-III C-methyltransferase: E1O_03150, E1O_29450; uroporphyrin-III C-methyltransferase: E1O_07550.
- Sirohydrochlorin => Cobalt-sirohydrochlorin. Sirohydrochlorin + Cobalt ion <=> Cobalt-sirohydrochlorin + 2 H+ (R05807, EC 4.99.1.3). Catalysed by sirohydrochlorin cobaltochelatase: E1O_29820.
- Cobyrinate => Cob(II)yrinate a,c diamide. Cobyrinate + 2 L-Glutamine + 2 ATP + 2 H2O <=> Cob(II)yrinate a,c diamide + 2 L-Glutamate + 2 ADP + 2 Orthophosphate (R05815, EC 6.3.5.11). Catalysed by cobyrinic acid a,c-diamide synthase: E1O_03140.
- Hydrogenobyrinate => Hydrogenobyrinate a,c diamide. Hydrogenobyrinate + 2 L-Glutamine + 2 ATP + 2 H2O <=> Hydrogenobyrinate a,c diamide + 2 Orthophosphate + 2 L-Glutamate + 2 ADP (R05224, EC 6.3.5.9). Catalysed by cobyrinic acid a,c-diamide synthase: E1O_03140.
- Demethylmenaquinol => Menaquinol. Demethylmenaquinol + S-Adenosyl-L-methionine <=> Menaquinol + S-Adenosyl-L-homocysteine (R09736, EC 2.1.1.163). Catalysed by demethylmenaquinone methyltransferase / 2-methoxy-6-polyprenyl-1,4-benzoquinol methylase: E1O_27680.
- Cob(II)yrinate a,c diamide => Adenosyl cobyrinate a,c diamide. 2 ATP + 2 Cob(II)yrinate a,c diamide + [Reduced NADPH---hemoprotein reductase] <=> 2 Triphosphate + 2 Adenosyl cobyrinate a,c diamide + [Oxidized NADPH---hemoprotein reductase] (R12184, EC 2.5.1.17). Catalysed by cob(I)alamin adenosyltransferase: E1O_22990.
- Adenosyl cobyrinate hexaamide => Adenosyl cobinamide. ATP + Adenosyl cobyrinate hexaamide + (R)-1-Aminopropan-2-ol <=> ADP + Orthophosphate + Adenosyl cobinamide (R07302, EC 6.3.1.10). Catalysed by adenosylcobinamide-phosphate synthase: E1O_06220.
- Adenosyl cobyrinate hexaamide => Adenosyl cobinamide phosphate. Adenosyl cobyrinate hexaamide + D-1-Aminopropan-2-ol O-phosphate + ATP <=> Adenosyl cobinamide phosphate + ADP + Orthophosphate (R06529, EC 6.3.1.10). Catalysed by adenosylcobinamide-phosphate synthase: E1O_06220.
- Coproporphyrin III => Fe-coproporphyrin III. Fe-coproporphyrin III + 2 H+ <=> Coproporphyrin III + Fe2+ (R11329, EC 4.99.1.9). Catalysed by protoporphyrin/coproporphyrin ferrochelatase: E1O_00980.
- Glycine => Iminoglycine. Glycine + Oxygen <=> Iminoglycine + Hydrogen peroxide (R07463, EC 1.4.3.19). Catalysed by glycine oxidase: E1O_13130.
- D-Glucose 1-phosphate => UDP-glucose. UTP + D-Glucose 1-phosphate <=> Diphosphate + UDP-glucose (R00289, EC 2.7.7.9). Catalysed by UTP--glucose-1-phosphate uridylyltransferase: E1O_07790.
- UDP-glucose => UDP-glucuronate. UDP-glucose + H2O + 2 NAD+ <=> UDP-glucuronate + 2 NADH + 2 H+ (R00286, EC 1.1.1.22). Catalysed by UDPglucose 6-dehydrogenase: E1O_07970, E1O_24600.
- GTP => (8S)-3',8-Cyclo-7,8-dihydroguanosine 5'-triphosphate. GTP + S-Adenosyl-L-methionine + Reduced acceptor <=> (8S)-3',8-Cyclo-7,8-dihydroguanosine 5'-triphosphate + 5'-Deoxyadenosine + L-Methionine + Acceptor (R09394, EC 4.1.99.22). Catalysed by GTP 3',8-cyclase: E1O_19230.
- Precursor Z => Molybdopterin. Precursor Z + 2 Thiocarboxy-[sulfur-carrier protein] <=> Molybdopterin + 2 Sulfur-carrier protein (R09395, EC 2.8.1.12). Catalysed by molybdopterin synthase catalytic subunit: E1O_19270.
- Adenylated molybdopterin => Molybdoenzyme molybdenum cofactor. Adenylated molybdopterin + Molybdate <=> Molybdoenzyme molybdenum cofactor + AMP + H2O (R09735, EC 2.10.1.1). Catalysed by molybdopterin molybdotransferase: E1O_19250.
- 8-Amino-7-(carboxyamino)nonanoate => Dethiobiotin. 8-Amino-7-(carboxyamino)nonanoate + ATP <=> Dethiobiotin + ADP + Orthophosphate (R12934, EC 6.3.3.3). Catalysed by dethiobiotin synthetase: E1O_03630.
- Chorismate => 4-Amino-4-deoxychorismate. Chorismate + L-Glutamine <=> 4-Amino-4-deoxychorismate + L-Glutamate (R01716, EC 2.6.1.85). Catalysed by para-aminobenzoate synthetase component I: E1O_09800.
- Phylloquinone => Phylloquinol. Phylloquinone + NADH + H+ <=> Phylloquinol + NAD+ (R03816, EC 1.6.5.2). Catalysed by NAD(P)H dehydrogenase (quinone): E1O_25010.
- Heme => Heme O. Heme + H2O + trans,trans-Farnesyl diphosphate <=> Heme O + Diphosphate (R07411, EC 2.5.1.141). Catalysed by heme o synthase: E1O_29540.
- GTP => 7,8-Dihydroneopterin 3'-triphosphate. GTP + H2O <=> 7,8-Dihydroneopterin 3'-triphosphate + Formate (R00424, EC 3.5.4.16). Catalysed by GTP cyclohydrolase IB: E1O_25580.
- 7,8-Dihydroneopterin 3'-triphosphate => 6-Pyruvoyltetrahydropterin. 7,8-Dihydroneopterin 3'-triphosphate <=> 6-Pyruvoyltetrahydropterin + Triphosphate (R04286, EC 4.2.3.12). Catalysed by 6-pyruvoyltetrahydropterin/6-carboxytetrahydropterin synthase: E1O_16230.
- 4-Methyl-5-(2-phosphooxyethyl)thiazole + 4-Amino-5-hydroxymethyl-2-methylpyrimidine diphosphate => Thiamin monophosphate. 4-Amino-5-hydroxymethyl-2-methylpyrimidine diphosphate + 4-Methyl-5-(2-phosphooxyethyl)thiazole <=> Diphosphate + Thiamin monophosphate (R03223, EC 2.5.1.3). Catalysed by hydroxymethylpyrimidine kinase / phosphomethylpyrimidine kinase / thiamine-phosphate diphosphorylase: E1O_09610.
- Menaquinone => Menaquinol. Menaquinone + H+ + NADH <=> Menaquinol + NAD+ (R02964, EC 1.6.5.2). Catalysed by NAD(P)H dehydrogenase (quinone): E1O_25010.
- NAD+ => NADP+. ATP + NAD+ <=> ADP + NADP+ (R00104, EC 2.7.1.23). Catalysed by NAD+ kinase: E1O_00960.
- Dihydrofolate <=> Folate. Dihydrofolate + NAD+ <=> Folate + NADH + H+ (R02235, EC 1.5.1.3). Catalysed by dihydrofolate reductase: E1O_01270.
- Folate => Tetrahydrofolate. Tetrahydrofolate + 2 NAD+ <=> Folate + 2 NADH + 2 H+ (R00937, EC 1.5.1.3). Catalysed by dihydrofolate reductase: E1O_01270.
- Tetrahydrofolate <=> THF-L-glutamate. ATP + Tetrahydrofolate + L-Glutamate <=> ADP + Orthophosphate + THF-L-glutamate (R00942, EC 6.3.2.17). Catalysed by dihydrofolate synthase / folylpolyglutamate synthase: E1O_09430.
- Folate => Tetrahydrofolate. Tetrahydrofolate + 2 NADP+ <=> Folate + 2 NADPH + 2 H+ (R00940, EC 1.5.1.3). Catalysed by dihydrofolate reductase: E1O_01270.
- Dihydrofolate <=> Folate. Dihydrofolate + NADP+ <=> Folate + NADPH + H+ (R02236, EC 1.5.1.3). Catalysed by dihydrofolate reductase: E1O_01270.
- UDP-glucuronate <=> UDP-D-galacturonate (R01385, EC 5.1.3.6). Catalysed by UDP-glucuronate 4-epimerase: E1O_07980, E1O_24610.
- 4-Amino-5-hydroxymethyl-2-methylpyrimidine => 4-Amino-2-methyl-5-(phosphooxymethyl)pyrimidine. ATP + 4-Amino-5-hydroxymethyl-2-methylpyrimidine <=> ADP + 4-Amino-2-methyl-5-(phosphooxymethyl)pyrimidine (R03471, EC 2.7.1.49). Catalysed by hydroxymethylpyrimidine kinase / phosphomethylpyrimidine kinase / thiamine-phosphate diphosphorylase: E1O_09610.
- Enzyme N6-(dihydrolipoyl)lysine <=> Enzyme N6-(lipoyl)lysine. Enzyme N6-(dihydrolipoyl)lysine + NAD+ <=> Enzyme N6-(lipoyl)lysine + NADH + H+ (R07618, EC 1.8.1.4). Catalysed by dihydrolipoyl dehydrogenase: E1O_15680, E1O_15850, E1O_16250.
- L-Methionine => S-Adenosyl-L-methionine. Orthophosphate + Diphosphate + S-Adenosyl-L-methionine <=> ATP + L-Methionine + H2O (R00177, EC 2.5.1.6). Catalysed by S-adenosylmethionine synthetase: E1O_26770.
- Cob(I)alamin => Cobamide coenzyme. ATP + Cob(I)alamin <=> Triphosphate + Cobamide coenzyme (R01492, EC 2.5.1.17). Catalysed by cob(I)alamin adenosyltransferase: E1O_22990.
- L-Cysteine => [Enzyme]-S-sulfanylcysteine. [Enzyme]-cysteine + L-Cysteine <=> [Enzyme]-S-sulfanylcysteine + L-Alanine (R07460, EC 2.8.1.7). Catalysed by cysteine desulfurase: E1O_10600, E1O_13570.
- 7,8-Dihydrobiopterin => Tetrahydrobiopterin. Tetrahydrobiopterin + NADP+ <=> 7,8-Dihydrobiopterin + NADPH + H+ (R11765, EC 1.5.1.3). Catalysed by dihydrofolate reductase: E1O_01270.
- THF-polyglutamate <=> THF-polyglutamate. ATP + THF-polyglutamate(n) + L-Glutamate <=> ADP + Orthophosphate + THF-polyglutamate(n+1) (R04241, EC 6.3.2.17). Catalysed by dihydrofolate synthase / folylpolyglutamate synthase: E1O_09430.

Modules complete in this genome
- Adenine ribonucleotide biosynthesis, IMP => ADP,ATP (M00049)
- Pyrimidine ribonucleotide biosynthesis, UMP => UDP/UTP,CDP/CTP (M00052)
- NAD biosynthesis, aspartate => quinolinate => NAD (M00115)
- Glutathione biosynthesis, glutamate => glutathione (M00118)
- Coenzyme A biosynthesis, pantothenate => CoA (M00120)
- Heme biosynthesis, plants and bacteria, glutamate => heme (M00121)
- Biotin biosynthesis, pimeloyl-ACP/CoA => biotin (M00123)
- Lipoic acid biosynthesis, plants and bacteria, octanoyl-ACP => dihydrolipoyl-E2/H (M00881)
